One subsystem of 2420308.3 (emmamglass/Bacterial_Pathogens_GENRE_Database), a genome-scale metabolic model of Streptococcus sp. FDAARGOS_520: 3 reactions and 1 gene.
The model file names no subsystems; reactions are grouped by the subsystem or pathway that their identifiers have in BiGG, VMH, KEGG or MetaCyc, so a group may be only a fragment of its pathway.
Identifiers like sag:SAG1316 are KEGG genes, often of other species, which seem to stand in for this genome's matching genes.

reaction | equation | compartment | EC | gene rule | PMID
(R)-3-Hydroxybutanoate:NAD+ oxidoreductase | NAD + (R)-3-Hydroxybutanoate <-> NADH + H+ + Acetoacetate | cytosol | 1.1.1.30 | - | -
Succinyl-Coa:Acetoacetate Coa-Transferase | Acetoacetate + Succinyl-CoA <-> Succinate + Acetoacetyl-CoA | cytosol | 2.8.3.5 | - | -
Hydroxymethylglutaryl Coa Synthase, Mitochondrial | H2O + Acetyl-CoA + Acetoacetyl-CoA -> HMG-CoA + CoA + H+ | cytosol | 2.3.3.10, 4.1.3.5 | sag:SAG1316 | -

Subsystem: Synthesis and degradation of ketone bodies